blankName (saracardoso/Metabolic_Models): Cholesterol metabolism
Organism: Homo sapiens
57 reactions and 31 genes.

- acetoacetyl-CoA + acetyl-CoA + H2O => CoA + H+ + HMG-CoA in the cytosol. MAR01437 (EC 2.3.3.10), encoded by HMGCS1. PMID 7913309, 11087424, 11108725, 1358203, 7893153. KEGG R01978; MetaNetX MNXR100660, MNXR107257.
- (R)-5-diphosphomevalonate + ATP => ADP + CO2 + isopentenyl-pPP + Pi in the cytosol. MAR01451 (EC 4.1.1.33), encoded by MVD. PMID 8626466, 11108725, 12121718, 12520181, 12736493, 12913254, 14972328, 15467276, 17180682, 8626466, 9375384. KEGG R01121; MetaNetX MNXR124221, MNXR97776.
- dimethylallyl-PP + isopentenyl-pPP => geranyl-PP + PPi in the cytosol. MAR01457 (EC 2.5.1.1, 2.5.1.10, 2.5.1.29), encoded by GGPS1 or FDPS. PMID 10026212, 9741684, 16684881, 11108725, 12121718, 17180682, 7295734, 8119922, 8188698. KEGG R01658; MetaNetX MNXR97512.
- geranyl-PP + isopentenyl-pPP => farnesyl-PP + PPi in the cytosol. MAR01460 (EC 2.5.1.1, 2.5.1.10, 2.5.1.29), encoded by GGPS1 or FDPS. PMID 10026212, 9741684, 16684881, 11108725, 12121718, 17180682, 7295734, 8119922, 8188698. KEGG R02003; MetaNetX MNXR99634.
- H+ + NADH + O2 + provitamin D3 => 27alpha-hydroxy-7-dehydrocholesterol + H2O + NAD+ in the cytosol. MAR01531 (EC 1.14.13.15), encoded by CYP27A1. PMID 11254748, 12581873. MetaNetX MNXR103635.
- H+ + NADPH + zymosterol => cholestenol + NADP+ in the cytosol. MAR01570 (EC 1.3.1.72), encoded by DHCR24. PMID 12162789, 9291139, 9638657. KEGG R07498; MetaNetX MNXR105284.
- HMG-CoA => acetoacetate + acetyl-CoA in the mitochondria. MAR01577 (EC 4.1.3.4), encoded by HMGCL or HMGCLL1. PMID 8440722, 164460, 8440722. KEGG R01360; MetaNetX MNXR100662, MNXR106950. Closed in the default model.
- acetoacetate + ATP + CoA => acetoacetyl-CoA + AMP + PPi in the mitochondria. MAR01576 (EC 6.2.1.16), encoded by AACS. PMID 4073493. Rhea 16118, 16117; KEGG R01357; MetaNetX MNXR95136. Closed in the default model.
- acetoacetyl-CoA + CoA <=> 2 acetyl-CoA in the peroxisome. MAR03105 (EC 2.3.1.9), encoded by ACAT2. PMID 10064897, 10806397, 1121274, 11330060, 15733928, 1679347, 16927236, 17236799, 1735445, 1979337, 3194209, 6131897, 6378901, 7911016, 8241273. Rhea 21039, 21036; KEGG R00238; MetaNetX MNXR95194.
- 2 H+ + HMG-CoA + 2 NADPH => (R)-mevalonate + CoA + 2 NADP+ in the peroxisome. MAR04630 (EC 1.1.1.34), encoded by HMGCR. PMID 10698924, 11108725, 12454262, 3745272, 3883347. KEGG R02082; MetaNetX MNXR107304.
- (R)-mevalonate + ATP => ADP + H+ + (R)-5-phosphomevalonate in the peroxisome. Mevalonate Kinase (ATP) (EC 2.7.1.36), encoded by MVK. PMID 11111079. Rhea 17066, 17065; MetaNetX MNXR101495.
- ATP + (R)-5-phosphomevalonate => ADP + (R)-5-diphosphomevalonate in the peroxisome. Phosphomevalonate Kinase (EC 2.7.4.2), encoded by PMVK. PMID 11111079. Rhea 16342, 16341; MetaNetX MNXR103043.
- ATP + (R)-5-diphosphomevalonate => ADP + CO2 + isopentenyl-pPP + Pi in the peroxisome. Diphosphomevalonate Decarboxylase (EC 4.1.1.33), encoded by MVD. PMID 8188698. MetaNetX MNXR97776.
- isopentenyl-pPP + dimethylallyl-PP => PPi + geranyl-PP in the peroxisome. Dimethylallyltranstransferase (EC 2.5.1.1), encoded by FDPS. PMID 8188698. MetaNetX MNXR97512.
- isopentenyl-pPP + geranyl-PP => PPi + farnesyl-PP in the peroxisome. Geranyltranstransferase (EC 2.5.1.10), encoded by FDPS. PMID 8188698. MetaNetX MNXR99634.
- isopentenyl-pPP <=> dimethylallyl-PP in the peroxisome. Isopentenyl-Diphosphate D-Isomerase (EC 5.3.3.2), encoded by IDI1 or IDI2. PMID 11111079. MetaNetX MNXR100796.
- HMG-CoA => acetyl-CoA + acetoacetate in the peroxisome. Hydroxymethylglutaryl Coenzyme A Lyase (EC 4.1.3.4), encoded by HMGCL. PMID 11111079. MetaNetX MNXR100662. Closed in the default model.
- 2 H+ + lanosterol + 3 NADPH + 3 O2 => 4,4-dimethyl-5alpha-cholesta-8,14,24-trien-3beta-ol + formate + 4 H2O + 3 NADP+ in the cytosol. Cytochrome P450 Lanosterol 14-Alpha-Demethylase (NADP) (EC 1.14.14.1), encoded by CYP4F8. PMID 10405341. MetaNetX MNXR101115.
- cholesterol + H+ + NADPH + O2 => H2O + NADP+ + 20-hydroxycholesterol in the mitochondria. Cholesterol Monooxygenase, no gene assigned. PMID 1525048. MetaNetX MNXR102300. Closed in the default model.
- H+ + NADPH + 2 farnesyl-PP => NADP+ + 2 PPi + squalene in the endoplasmic reticulum. Squalene Synthase (EC 2.5.1.21), encoded by FDFT1. PMID 1318747. MetaNetX MNXR104529.
- H+ + NADPH + O2 + squalene => H2O + NADP+ + squalene 2,3-oxide in the endoplasmic reticulum. Squalene Epoxidase, Endoplasmic Reticular (NADP) (EC 1.14.99.7), encoded by SQLE. PMID 1964954. MetaNetX MNXR104447.
- squalene 2,3-oxide => lanosterol in the endoplasmic reticulum. Lanosterol Synthase (EC 5.4.99.7), encoded by LSS. PMID 17925399, 17925400, 18830876, 18830877. MetaNetX MNXR101117.
- 2 H+ + 3 NADPH + 3 O2 + lanosterol => formate + 4 H2O + 3 NADP+ + 4,4-dimethyl-5alpha-cholesta-8,14,24-trien-3beta-ol in the endoplasmic reticulum. Lanosterol, NADPH:Oxygen Oxidoreductase (14-Methyl Cleaving) (EC 1.14.13.70), encoded by CYP51A1. PMID 11969204, 7946524. MetaNetX MNXR101115.
- H+ + NADPH + 4,4-dimethyl-5alpha-cholesta-8,14,24-trien-3beta-ol => NADP+ + 14-demethyllanosterol in the endoplasmic reticulum. C-14 Sterol Reductase (EC 1.3.1.70), encoded by TM7SF2. PMID 16784888. MetaNetX MNXR96383.
- 3 H+ + 3 NADPH + 3 O2 + 14-demethyllanosterol => 4 H2O + 3 NADP+ + 4alpha-carboxy-4beta-methyl-5alpha-cholesta-8,24-dien-3beta-ol in the endoplasmic reticulum. C-4 Sterol Methyl Oxidase (4, 4-Dimethylzymosterol) (EC 4.2.1.17), encoded by MSMO1. MetaNetX MNXR94990. Closed in the default model.
- NADP+ + 4alpha-carboxy-4beta-methyl-5alpha-cholesta-8,24-dien-3beta-ol => CO2 + H+ + NADPH + 3-keto-4-methylzymosterol in the endoplasmic reticulum. C-3 Sterol Dehydrogenase (4-Methylzymosterol), encoded by NSDHL. PMID 10710235, 14506130. MetaNetX MNXR95038.
- NADP+ + O2 + 3-keto-4-methylzymosterol => CO2 + H+ + NADPH + Zymosterol Intermediate 2 in the endoplasmic reticulum. C-4 Methyl Sterol Oxidase, encoded by NSDHL. MetaNetX MNXR96419.
- H+ + NADPH + Zymosterol Intermediate 2 => NADP+ + zymosterol in the endoplasmic reticulum. C-3 Sterol Keto Reductase (Zymosterol) (EC 4.2.1.17), encoded by HSD17B4. PMID 12829805. MetaNetX MNXR96413.
- zymosterol => 5alpha-cholesta-7,24-dien-3beta-ol in the endoplasmic reticulum. 3-Beta-Hydroxysteroid-Delta (8), Delta (7)-Isomerase (EC 5.3.3.5), encoded by EBP. PMID 10391219. MetaNetX MNXR96689.
- H+ + NADPH + O2 + 5alpha-cholesta-7,24-dien-3beta-ol => 2 H2O + NADP+ + 7-dehydrodesmosterol in the endoplasmic reticulum. Lathosterol Oxidase (EC 1.3.3.2), encoded by SC5D. PMID 10344195. MetaNetX MNXR101244.
- H+ + NADPH + 7-dehydrodesmosterol => NADP+ + desmosterol in the endoplasmic reticulum. 7-Dehydrocholesterol Reductase (EC 1.3.1.21), encoded by DHCR7. PMID 9465114. MetaNetX MNXR97383.
- FADH2 + desmosterol => cholesterol + FAD in the endoplasmic reticulum. 24-Dehydrocholesterol Reductase [Precursor] (EC 2.3.1.42), encoded by DHCR24. PMID 17984220, 19520779, 19520780. MetaNetX MNXR97382.
- H+ + NADPH + desmosterol => cholesterol + NADP+ in the endoplasmic reticulum. Desmosterol Reductase, encoded by DHCR24. PMID 17015489, 18216769, 6833883, 11229876.
- NADP+ + lathosterol <=> H+ + NADPH + 5alpha-cholesta-7,24-dien-3beta-ol in the endoplasmic reticulum. Lanosterol D24-Reductase (EC 1.3.1.72), encoded by DHCR24. PMID 7946524. MetaNetX MNXR96690.
- H+ + NADPH + zymosterol <=> NADP+ + cholestenol in the endoplasmic reticulum. Delta24-Sterol Reductase (EC 1.3.1.72), encoded by DHCR24. PMID 12162789, 9291139, 9638657. MetaNetX MNXR105284.
- cholestenol => lathosterol in the endoplasmic reticulum. 3-Beta-Hydroxysteroid-Delta (8), Delta (7)-Isomerase (EC 5.3.3.5), encoded by EBP. PMID 10391219. MetaNetX MNXR96687.
- H+ + NADPH + O2 + lathosterol => 2 H2O + NADP+ + provitamin D3 in the endoplasmic reticulum. Lathosterol Oxidase (EC 1.3.3.2), encoded by SC5D or CYP7A1. PMID 10344195. MetaNetX MNXR101245. Closed in the default model.
- H+ + NADPH + provitamin D3 => cholesterol + NADP+ in the endoplasmic reticulum. 7-Dehydrocholesterol Reductase (EC 1.3.1.21), encoded by DHCR7. PMID 15670717. MetaNetX MNXR97384.
- lathosterol <=> cholestenol in the endoplasmic reticulum. 5Alpha-Cholest-7-En-3Beta-Ol Delta7-Delta8-Isomerase (EC 5.3.3.5), encoded by EBP. PMID 12133002, 4475632, 5810070.
- NAD+ + O2 + 3-keto-4-methylzymosterol => CO2 + H+ + NADH + Zymosterol Intermediate 2 in the endoplasmic reticulum. C-4 Methyl Sterol Oxidase, encoded by MSMO1 or NSDHL. MetaNetX MNXR96420.
- 3 H+ + NADP+ + 3-keto-4-methylzymosterol <=> NADPH + 4alpha-methylzymosterol in the endoplasmic reticulum. Hydroxysteroid (17-Beta) Dehydrogenase 7 (EC 1.1.1.270), encoded by HSD17B7. PMID 10544267, 12732193, 12829805.
- 2 H2O + 4alpha-methylzymosterol => CO2 + 6 H+ + zymosterol in the endoplasmic reticulum. Biosynthesis of Steroids Enzyme Catalyzed, no gene assigned. PMID 11108725.
- NAD+ + 4alpha-carboxy-4beta-methyl-5alpha-cholesta-8,24-dien-3beta-ol => CO2 + H+ + NADH + 3-keto-4-methylzymosterol in the endoplasmic reticulum. C-3 Sterol Dehydrogenase (4-Methylzymosterol), encoded by NSDHL. PMID 12829805. MetaNetX MNXR96410.
- NADP+ + 14-demethyllanosterol <=> H+ + NADPH + 4,4-dimethyl-5alpha-cholesta-8,14,24-trien-3beta-ol in the endoplasmic reticulum. 4, 4-Dimethyl-5A-Cholesta-8, 24-Dien-3B-Ol:NADP+ D14-Oxidoreductase (EC 1.3.1.70), encoded by TM7SF2. PMID 11969204, 7946524.
- H+ + NADPH + 2 O2 + 14-demethyllanosterol => 2 H2O + NADP+ + 4alpha-carboxy-4beta-methyl-5alpha-cholesta-8,24-dien-3beta-ol in the endoplasmic reticulum. Methylsterol Monooxygenase (EC 1.14.13.72), no gene assigned. PMID 14653780, 6299366, 7430141.
- H+ + NADPH + presqualene-PP <=> NADP+ + PPi + squalene in the endoplasmic reticulum. Presqualene Diphosphate:Farnesyl-Diphosphate Farnesyltransferase (EC 2.5.1.21), encoded by FDFT1. PMID 10449533, 1527001, 7864626, 8509416.
- 2 farnesyl-PP <=> PPi + presqualene-PP in the endoplasmic reticulum. Farnesyl-Diphosphate:Farnesyl-Diphosphate Farnesyltransferase (EC 2.5.1.21), encoded by FDFT1. PMID 11108725, 1527001, 17180682, 7864626, 8509416.
- 3 24,25-dihydrolanosterol + CO2 <=> 2 H2O + 3 4,4-Dimethylcholesta-8(9),14-Dien-3Beta-Ol + 4 One Carbon Unit in the cytosol. RE3180C, no gene assigned. PMID 11111101.
- H+ + NADPH + 4,4-Dimethylcholesta-8(9),14-Dien-3Beta-Ol <=> 4,4-dimethyl-5alpha-cholesta-8-en-3-beta-ol + NADP+ in the cytosol. Delta14-Sterol Reductase (EC 1.3.1.70), encoded by TM7SF2. PMID 11111101.
- CO2 + 3 lanosterol => 3 4,4-dimethyl-5alpha-cholesta-8,14,24-trien-3beta-ol + 2 H2O + 4 One Carbon Unit in the cytosol. RE3181C, no gene assigned. PMID 11111101.
- H2O + 1-Gamma-Linolenoyl-Cholesterol, Cholesterol-Ester (18:3, Delta 6, 9, 12) => cholesterol + gamma-linolenate + H+ in the lysosome. Hydrolysis of 1-Gamma-Linolenoyl-Cholesterol, Cholesterol-Ester (18:3, Delta 6, 9, 12) (EC 3.1.1.13), encoded by LIPA or CEL. PMID 377822. Closed in the default model.
- H2O + 1-Linoleoyl-Cholesterol, Cholesterol-Ester (18:2, Delta 9, 12) => cholesterol + H+ + linoleate in the lysosome. Hydrolysis of 1-Linoleoyl-Cholesterol, Cholesterol-Ester (18:2, Delta 9, 12) (EC 3.1.1.13), encoded by LIPA or CEL. PMID 377822. Closed in the default model.
- H2O + 1-Vaccenoyl-Cholesterol, Cholesterol-Ester (18:1, Delta 11) => cholesterol + cis-vaccenic acid + H+ in the lysosome. Hydrolysis of 1-Vaccenoyl-Cholesterol, Cholesterol-Ester (18:1, Delta 11) (EC 3.1.1.13), encoded by LIPA or CEL. PMID 377822. Closed in the default model.
- H2O + 1-Timnodnoyl-Cholesterol, Cholesterol-Ester (20:5, Delta 5,8,11,14,17) => cholesterol + EPA + H+ in the lysosome. Hydrolysis of 1-Timnodnoyl-Cholesterol, Cholesterol-Ester (20:5, Delta 5, 8, 11, 14, 17) (EC 3.1.1.13), encoded by LIPA or CEL. PMID 377822. Closed in the default model.
- H2O + Cholesteryl Arachidonate, Cholesterol-Ester (20:4, Delta 5,8,11,14) => arachidonate + cholesterol + H+ in the lysosome. Hydrolysis of Cholesteryl Arachidonate, Cholesterol-Ester (20:4, Delta 5, 8, 11, 14) (EC 3.1.1.13), encoded by LIPA or CEL. PMID 377822. Closed in the default model.
- H2O + Cholesteryl Docosahexanoate, Cholesterol-Ester (22:6, Delta 4,7,10,13,16,19) => cholesterol + DHA + H+ in the lysosome. Hydrolysis of Cholesteryl Docosahexanoate, Cholesterol-Ester (22:6, Delta 4, 7, 10, 13, 16, 19) (EC 3.1.1.13), encoded by LIPA or CEL. PMID 377822. Closed in the default model.
- (R)-mevalonate + H+ => H2O + Mevalonate-Lactone in the cytosol. Formation of Mevalonate-Lactone, no gene assigned. PMID 11522061. Closed in the default model.